Ehrlichia ruminantium str. Gardel (ModelSEED/ProjectNotebooks): Exchange and demand reactions
Organism: Ehrlichia ruminantium str. Gardel
37 reactions.

Boundary reactions, extracellular space, both ways: H2O; L-methionine R-oxide; Sulfate; Zn2+; CO2; L-Alanine; Cu2+; L-Valine; L-Glutamate; Mg; Co2+; L-Isoleucine; K+; L-Leucine; Phosphate; L-Histidine; Na+; Ca2+; PAN; O2; L-Methionine S-oxide; L-Methionine; Urea; L-Proline; Chorismate; L-Cysteine; Fe2+; L-Phenylalanine; Folate; H+; Thiamin; Cl-; Mn2+; D-Methionine; fe3; L-Tryptophan.
Boundary reactions, cytosol, both ways: Biomass.